Lactobacillus parabuchneri strain FAM21809 (Tjmoutinho/Lactobacillus): Atrazine degradation
Organism: Lentilactobacillus parabuchneri
4 reactions and 2 genes.
The model file names no subsystems; reactions are grouped by the subsystem or pathway that their identifiers have in BiGG, VMH, KEGG or MetaCyc, so a group may be only a fragment of its pathway.

1. rxn04779 (rxn04779_c), EC 3.5.4.-
   H2O + H+ + Cyromazine <-> NH3 + N-Cyclopropylammeline  (cytosol)
   Genes: 152331_._26_._peg_._210

2. rxn04780 (rxn04780_c), EC 3.5.4.-
   H2O + H+ + N-Cyclopropylammeline <-> NH3 + N-Cyclopropylammelide  (cytosol)
   Genes: 152331_._26_._peg_._210

3. rxn04781 (rxn04781_c), EC 3.5.4.-
   H2O + H+ + N-Cyclopropylammelide <-> Cyanuric acid + Cyclopropylamine  (cytosol)
   Genes: 152331_._26_._peg_._210

4. biuret amidohydrolase (rxn03849_c), EC 3.5.1.84
   H2O + Biuret <-> NH3 + Allophanate  (cytosol)
   Genes: 152331_._26_._peg_._224